# Aminoacyl-tRNA biosynthesis - Salmonella enterica subsp. enterica serovar Typhimurium T000240
KEGG pathway sem00970
Organism: Salmonella enterica subsp. enterica serovar Typhimurium T000240 (Prokaryotes > Bacteria > Enterobacteria > Salmonella)
The steps and any description are KEGG's general ones. This genome's genes are matched to them by orthology.
Class: Genetic Information Processing > Translation

Reactions
- L-Tyrosine => L-Tyrosyl-tRNA(Tyr). ATP + L-Tyrosine + tRNA(Tyr) <=> AMP + Diphosphate + L-Tyrosyl-tRNA(Tyr) (R02918, EC 6.1.1.1). Catalysed by tyrosyl-tRNA synthetase: STMDT12_C14630.
- L-Alanine => L-Alanyl-tRNA. ATP + L-Alanine + tRNA(Ala) <=> AMP + Diphosphate + L-Alanyl-tRNA (R03038, EC 6.1.1.7). Catalysed by alanyl-tRNA synthetase: alaS (STMDT12_C28760).
- L-Arginine => L-Arginyl-tRNA(Arg). ATP + L-Arginine + tRNA(Arg) <=> AMP + Diphosphate + L-Arginyl-tRNA(Arg) (R03646, EC 6.1.1.19). Catalysed by arginyl-tRNA synthetase: argS (STMDT12_C19340).
- L-Asparagine => L-Asparaginyl-tRNA(Asn). ATP + L-Asparagine + tRNA(Asn) <=> AMP + Diphosphate + L-Asparaginyl-tRNA(Asn) (R03648, EC 6.1.1.22). Catalysed by asparaginyl-tRNA synthetase: asnC (STMDT12_C10170).
- L-Cysteine => L-Cysteinyl-tRNA(Cys). ATP + L-Cysteine + tRNA(Cys) <=> AMP + Diphosphate + L-Cysteinyl-tRNA(Cys) (R03650, EC 6.1.1.16). Catalysed by cysteinyl-tRNA synthetase: cysS (STMDT12_C06010).
- L-Glutamine => Glutaminyl-tRNA. ATP + L-Glutamine + tRNA(Gln) <=> AMP + Diphosphate + Glutaminyl-tRNA (R03652, EC 6.1.1.18). Catalysed by glutaminyl-tRNA synthetase: glnS (STMDT12_C07420).
- Glycine => Glycyl-tRNA(Gly). ATP + Glycine + tRNA(Gly) <=> AMP + Diphosphate + Glycyl-tRNA(Gly) (R03654, EC 6.1.1.14). Catalysed by glycyl-tRNA synthetase alpha chain: glyQ (STMDT12_C37130); glycyl-tRNA synthetase beta chain: glyS (STMDT12_C37120).
- L-Histidine => L-Histidyl-tRNA(His). ATP + L-Histidine + tRNA(His) <=> AMP + Diphosphate + L-Histidyl-tRNA(His) (R03655, EC 6.1.1.21). Catalysed by histidyl-tRNA synthetase: hisS (STMDT12_C25400).
- L-Isoleucine => L-Isoleucyl-tRNA(Ile). ATP + L-Isoleucine + tRNA(Ile) <=> AMP + Diphosphate + L-Isoleucyl-tRNA(Ile) (R03656, EC 6.1.1.5). Catalysed by isoleucyl-tRNA synthetase: ileS (STMDT12_C00470).
- L-Leucine => L-Leucyl-tRNA. ATP + L-Leucine + tRNA(Leu) <=> AMP + Diphosphate + L-Leucyl-tRNA (R03657, EC 6.1.1.4). Catalysed by leucyl-tRNA synthetase: leuS (STMDT12_C07110).
- L-Lysine => L-Lysyl-tRNA. ATP + L-Lysine + tRNA(Lys) <=> AMP + Diphosphate + L-Lysyl-tRNA (R03658, EC 6.1.1.6). Catalysed by lysyl-tRNA synthetase, class II: lysS (STMDT12_C30920).
- L-Methionine => L-Methionyl-tRNA. ATP + L-Methionine + tRNA(Met) <=> AMP + Diphosphate + L-Methionyl-tRNA (R03659, EC 6.1.1.10). Catalysed by methionyl-tRNA synthetase: metG (STMDT12_C21760).
- L-Methionyl-tRNA + 10-Formyltetrahydrofolate <=> Tetrahydrofolate + N-Formylmethionyl-tRNA (R03940, EC 2.1.2.9). Catalysed by methionyl-tRNA formyltransferase: fmt (STMDT12_C34610).
- L-Phenylalanine => L-Phenylalanyl-tRNA(Phe). ATP + L-Phenylalanine + tRNA(Phe) <=> AMP + Diphosphate + L-Phenylalanyl-tRNA(Phe) (R03660, EC 6.1.1.20). Catalysed by phenylalanyl-tRNA synthetase alpha chain: pheS (STMDT12_C13530); phenylalanyl-tRNA synthetase beta chain: pheT (STMDT12_C13540).
- L-Proline => L-Prolyl-tRNA(Pro). ATP + L-Proline + tRNA(Pro) <=> AMP + Diphosphate + L-Prolyl-tRNA(Pro) (R03661, EC 6.1.1.15). Catalysed by prolyl-tRNA synthetase: STMDT12_C02440.
- L-Serine => L-Seryl-tRNA(Ser). ATP + L-Serine + tRNA(Ser) <=> AMP + Diphosphate + L-Seryl-tRNA(Ser) (R03662, EC 6.1.1.11). Catalysed by seryl-tRNA synthetase: STMDT12_C09820.
- L-Threonine => L-Threonyl-tRNA(Thr). ATP + L-Threonine + tRNA(Thr) <=> AMP + Diphosphate + L-Threonyl-tRNA(Thr) (R03663, EC 6.1.1.3). Catalysed by threonyl-tRNA synthetase: STMDT12_C13490.
- L-Tryptophan => L-Tryptophanyl-tRNA(Trp). ATP + L-Tryptophan + tRNA(Trp) <=> AMP + Diphosphate + L-Tryptophanyl-tRNA(Trp) (R03664, EC 6.1.1.2). Catalysed by tryptophanyl-tRNA synthetase: STMDT12_C35360, STMDT12_C46360.
- L-Valine => L-Valyl-tRNA(Val). ATP + L-Valine + tRNA(Val) <=> AMP + Diphosphate + L-Valyl-tRNA(Val) (R03665, EC 6.1.1.9). Catalysed by valyl-tRNA synthetase: valS (STMDT12_C46030).
- L-Aspartate => L-Aspartyl-tRNA(Asp). tRNA(Asp) + L-Aspartate + ATP <=> L-Aspartyl-tRNA(Asp) + Diphosphate + AMP (R05577, EC 6.1.1.12). Catalysed by aspartyl-tRNA synthetase: aspS (STMDT12_C19260).
- L-Glutamate => L-Glutamyl-tRNA(Glu). tRNA(Glu) + L-Glutamate + ATP <=> L-Glutamyl-tRNA(Glu) + Diphosphate + AMP (R05578, EC 6.1.1.17). Catalysed by glutamyl-tRNA synthetase: gltX (STMDT12_C24360).
- L-Serine => L-Seryl-tRNA(Sec). ATP + L-Serine + tRNA(Sec) <=> AMP + Diphosphate + L-Seryl-tRNA(Sec) (R08218, EC 6.1.1.11). Catalysed by seryl-tRNA synthetase: STMDT12_C09820.
- L-Seryl-tRNA(Sec) => L-Selenocysteinyl-tRNA(Sec). L-Seryl-tRNA(Sec) + Selenophosphoric acid <=> L-Selenocysteinyl-tRNA(Sec) + Orthophosphate (R08219, EC 2.9.1.1). Catalysed by L-seryl-tRNA(Ser) seleniumtransferase: selA (STMDT12_C37400), STMDT12_C45730.

Other genes on the map
- STMDT12_Ct0340: tRNA-Asn [K14220]
- STMDT12_Ct0580: tRNA-Glu [K14224]
- STMDT12_Ct0650: tRNA-His [K14226]
- STMDT12_Ct0670: tRNA-Pro [K14232]
- STMDT12_Ct0730: tRNA-Tyr [K14236]
